One subsystem of Model Exported from COBRA Toolbox (hongzhonglu/yeast_GEM_multi_omics_analysis), a genome-scale metabolic model of Saccharomyces cerevisiae S288C: 31 reactions and 4 genes.

1. ADP/ATP transporter
   ADP (s_0399) + ATP (s_0434) + H+ (s_0801) → ADP (s_0394) + ATP (s_0439) + H+ (s_0794)  (cytoplasm)
   Genes: ANT1 [YPR128C]

2. AMP/ATP transporter
   AMP (s_0426) + ATP (s_0434) + H+ (s_0801) → AMP (s_0423) + ATP (s_0439) + H+ (s_0794)  (cytoplasm)
   Genes: ANT1 [YPR128C]

3. octadecanoate (n-C18:0) transport
   stearate (s_1449) ⇌ stearate (s_1451)  (cytoplasm)
   Genes: PXA2 [YKL188C] and PXA1 [YPL147W]

4. 4-hydroxy-2-oxoglutarate transport
   4-hydroxy-2-oxoglutarate (s_0282) ⇌ 4-hydroxy-2-oxoglutarate (s_0284)  (cytoplasm)

5. acetylcarnitine transport
   O-acetylcarnitine (s_1237) → O-acetylcarnitine (s_1235)  (cytoplasm)

6. AKG transporter, peroxisome
   2-oxoglutarate (s_0180) ⇌ 2-oxoglutarate (s_0184)  (cytoplasm)

7. aspartate-glutamate transporter
   L-aspartate (s_0973) + L-glutamate (s_0995) ⇌ L-aspartate (s_0976) + L-glutamate (s_0991)  (cytoplasm)

8. carnitine transport
   (R)-carnitine (s_0021) → (R)-carnitine (s_0024)  (cytoplasm)

9. carnitine-acetylcarnitine carrier
   (R)-carnitine (s_0021) + O-acetylcarnitine (s_1237) → (R)-carnitine (s_0024) + O-acetylcarnitine (s_1235)  (cytoplasm)

10. CO2 transport
   CO2 (s_0456) ⇌ CO2 (s_0462)  (cytoplasm)

11. coenzyme A transport
   CoA (s_0534) ⇌ CoA (s_0529)  (cytoplasm)

12. diphosphate transport
   diphosphate (s_0633) ⇌ diphosphate (s_0638)  (cytoplasm)

13. fatty acid transport
   decanoate (s_0595) ⇌ decanoate (s_0600)  (cytoplasm)
   Genes: FAT1 [YBR041W]

14. fatty acid transport
   palmitoleate (s_1293) ⇌ palmitoleate (s_1298)  (cytoplasm)
   Genes: FAT1 [YBR041W]

15. fatty acid transport
   octanoate (s_1248) ⇌ octanoate (s_1253)  (cytoplasm)

16. glyoxylate transport
   glyoxylate (s_0779) ⇌ glyoxylate (s_0781)  (cytoplasm)

17. H+ diffusion
   H+ (s_0794) ⇌ H+ (s_0801)  (cytoplasm)

18. L-erythro-4-hydroxyglutamate transport
   erythro-4-hydroxy-L-glutamic acid (s_0677) ⇌ erythro-4-hydroxy-L-glutamic acid (s_0679)  (cytoplasm)

19. NMN transport
   NMN (s_1224) ⇌ NMN (s_1228)  (cytoplasm)

20. O2 transport
   oxygen (s_1275) ⇌ oxygen (s_1279)  (cytoplasm)

21. oxidized thioredoxin transport
   TRX1 disulphide (s_1620) ⇌ TRX1 disulphide (s_1623)  (cytoplasm)

22. reduced thioredoxin transport
   TRX1 (s_1616) ⇌ TRX1 (s_1619)  (cytoplasm)

23. tyrosine transport
   L-tyrosine (s_1051) ⇌ L-tyrosine (s_1054)  (cytoplasm)

24. water diffusion
   H2O (s_0803) ⇌ H2O (s_0809)  (cytoplasm)

25. butyrate (n-C4:0) transport, cytoplasm-peroxisome
   butyrate (s_2828) ⇌ butyrate (s_2882)  (cytoplasm)

26. hexanoate (n-C6:0) transport, cytoplasm-peroxisome
   hexanoate (s_2829) ⇌ hexanoate (s_2883)  (cytoplasm)

27. 3-(4-hydroxyphenyl)pyruvate transport
   3-(4-hydroxyphenyl)pyruvate (s_0204) + H+ (s_0794) ⇌ 3-(4-hydroxyphenyl)pyruvate (s_0206) + H+ (s_0801)  (cytoplasm)

28. propionate transport, cytosol
   propionate (s_4251) ⇌ propionate (s_4250)  (cytoplasm)
   Note: added for FA ester pathways (PR #190)

29. citrate/isocitrate antiport
   citrate (s_0522) + isocitrate (s_0942) ⇌ citrate (s_0525) + isocitrate (s_0940)  (cytoplasm)

30. citrate/malate antiport
   (S)-malate (s_0066) + citrate (s_0525) ⇌ (S)-malate (s_0069) + citrate (s_0522)  (cytoplasm)

31. malate/oxaloacetate shuttle
   (S)-malate (s_0069) + oxaloacetate (s_1271) ⇌ (S)-malate (s_0066) + oxaloacetate (s_1274)  (cytoplasm)

Genes: ANT1, PXA2, PXA1, FAT1

Subsystem: Transport [c, p]